Cardiolipin Biosynthesis CL(18:1(9Z)/20:4(5Z,8Z,11Z,14Z)/16:0/14:0) (SMP0654397)

Organism: Rattus norvegicus
Category: Metabolite Pathway / Metabolic
Propagated by homology from SMP0215549

Summary
Cardiolipin (CL) is an important component of the inner mitochondrial membrane where it constitutes about 20% of the total lipid composition. It is essential for the optimal function of numerous enzymes that are involved in mitochondrial energy metabolism (Wikipedia). Cardiolipin biosynthesis occurs mainly in the mitochondria, but there also exists an alternative synthesis route for CDP-diacylglycerol that takes place in the endoplasmic reticulum. This second route may supplement this pathway. All membrane-localized enzymes are coloured dark green in the image. First, dihydroxyacetone phosphate (or glycerone phosphate) from glycolysis is used by the cytosolic enzyme glycerol-3-phosphate dehydrogenase [NAD(+)] to synthesize sn-glycerol 3-phosphate. Second, the mitochondrial outer membrane enzyme glycerol-3-phosphate acyltransferase esterifies an acyl-group to the sn-1 position of sn-glycerol 3-phosphate to form 1-acyl-sn-glycerol 3-phosphate (lysophosphatidic acid or LPA). Third, the enzyme 1-acyl-sn-glycerol-3-phosphate acyltransferase converts LPA into phosphatidic acid (PA or 1,2-diacyl-sn-glycerol 3-phosphate) by esterifying an acyl-group to the sn-2 position of the glycerol backbone. PA is then transferred to the inner mitochondrial membrane to continue cardiolipin synthesis. Fourth, magnesium-dependent phosphatidate cytidylyltransferase catalyzes the conversion of PA into CDP-diacylglycerol. Fifth, CDP-diacylglycerol--glycerol-3-phosphate 3-phosphatidyltransferase synthesizes phosphatidylglycerophosphate (PGP). Sixth, phosphatidylglycerophosphatase and protein-tyrosine phosphatase dephosphorylates PGP to form phosphatidylglycerol (PG). Last, cardiolipin synthase catalyzes the synthesis of cardiolipin by transferring a phosphatidyl group from a second CDP-diacylglycerol to PG. It requires a divalent metal cation cofactor.

References
PMID 15057822, PMID 22673903, PMID 15489334, PMID 15632090